M_barkeri_iAF692 (ankueken/network_reduction_by_balanced_complexes): Valine, leucine, and isoleucine metabolism
Organism: an organism or community that the file does not name
21 reactions.
The model file names no subsystems; reactions are grouped by the subsystem or pathway that their identifiers have in BiGG, VMH, KEGG or MetaCyc, so a group may be only a fragment of its pathway.

reaction | equation | compartment | EC | gene rule | PMID
2-aceto-2-hydroxybutanoate synthase | 2-Oxobutanoate + H+ + Pyruvate => (S)-2-Aceto-2-hydroxybutanoate + CO2 | cytosol | 2.2.1.6 | - | -
Ketol-acid reductoisomerase (2-Acetolactate) | (S)-2-Aceto-2-hydroxybutanoate + H+ + Nicotinamide adenine dinucleotide phosphate - reduced => (R)-2,3-Dihydroxy-3-methylpentanoate + Nicotinamide adenine dinucleotide phosphate | cytosol | 1.1.1.86 | - | -
Dihydroxy-acid dehydratase (2,3-dihydroxy-3-methylpentanoate) | (R)-2,3-Dihydroxy-3-methylpentanoate => (S)-3-Methyl-2-oxopentanoate + H2O | cytosol | 4.2.1.9 | - | -
Isoleucine transaminase | (S)-3-Methyl-2-oxopentanoate + L-Glutamate => 2-Oxoglutarate + L-Isoleucine | cytosol | 2.6.1.42 | - | -
Isoleucine transaminase | 2-Oxoglutarate + L-Isoleucine => (S)-3-Methyl-2-oxopentanoate + L-Glutamate | cytosol | 2.6.1.42 | - | -
Leucine transaminase | 4-Methyl-2-oxopentanoate + L-Glutamate => 2-Oxoglutarate + L-Leucine | cytosol | 2.6.1.42, 2.6.1.6, 2.6.1.67 | - | -
Leucine transaminase | 2-Oxoglutarate + L-Leucine => 4-Methyl-2-oxopentanoate + L-Glutamate | cytosol | 2.6.1.42, 2.6.1.6, 2.6.1.67 | - | -
Valine transaminase | 3-Methyl-2-oxobutanoate + L-Glutamate => 2-Oxoglutarate + L-Valine | cytosol | 2.6.1.42, 2.6.1.6 | - | -
Valine transaminase | 2-Oxoglutarate + L-Valine => 3-Methyl-2-oxobutanoate + L-Glutamate | cytosol | 2.6.1.42, 2.6.1.6 | - | -
2-isopropylmalate synthase | 3-Methyl-2-oxobutanoate + Acetyl-CoA + H2O => 3-Carboxy-3-hydroxy-4-methylpentanoate + Coenzyme A + H+ | cytosol | 2.3.3.13 | - | -
2-isopropylmalate hydratase | 3-Carboxy-3-hydroxy-4-methylpentanoate => 2-Isopropylmaleate + H2O | cytosol | 4.2.1.33 | - | -
2-isopropylmalate hydratase | 2-Isopropylmaleate + H2O => 3-Carboxy-3-hydroxy-4-methylpentanoate | cytosol | 4.2.1.33 | - | -
3-isopropylmalate dehydratase | 2-Isopropylmaleate + H2O => 3-Carboxy-2-hydroxy-4-methylpentanoate | cytosol | 4.2.1.33 | - | -
3-isopropylmalate dehydrogenase | 3-Carboxy-2-hydroxy-4-methylpentanoate + Nicotinamide adenine dinucleotide => 3-Carboxy-4-methyl-2-oxopentanoate + H+ + Nicotinamide adenine dinucleotide - reduced | cytosol | 1.1.1.85 | - | -
2-Oxo-4-methyl-3-carboxypentanoate decarboxylation | 3-Carboxy-4-methyl-2-oxopentanoate + H+ => 4-Methyl-2-oxopentanoate + CO2 | cytosol | 1.1.1.85 | - | -
3-isopropylmalate dehydratase | 3-Carboxy-2-hydroxy-4-methylpentanoate => 2-Isopropylmaleate + H2O | cytosol | 4.2.1.33 | - | -
Ketol-acid reductoisomerase (2-Acetolactate) | (R)-2,3-Dihydroxy-3-methylpentanoate + Nicotinamide adenine dinucleotide phosphate => (S)-2-Aceto-2-hydroxybutanoate + H+ + Nicotinamide adenine dinucleotide phosphate - reduced | cytosol | 1.1.1.86 | - | -
Acetolactate synthase | H+ + 2 Pyruvate => alac_S + CO2 | cytosol | 2.2.1.6 | - | -
Ketol-acid reductoisomerase (2,3-dihydroxy-3-methylbutanoate) | alac_S + H+ + Nicotinamide adenine dinucleotide phosphate - reduced => (R)-2,3-Dihydroxy-3-methylbutanoate + Nicotinamide adenine dinucleotide phosphate | cytosol | 1.1.1.383, 1.1.1.86 | - | -
Dihydroxy-acid dehydratase (2,3-dihydroxy-3-methylbutanoate) | (R)-2,3-Dihydroxy-3-methylbutanoate => 3-Methyl-2-oxobutanoate + H2O | cytosol | 4.2.1.9 | - | -
Ketol-acid reductoisomerase (2,3-dihydroxy-3-methylbutanoate) | (R)-2,3-Dihydroxy-3-methylbutanoate + Nicotinamide adenine dinucleotide phosphate => alac_S + H+ + Nicotinamide adenine dinucleotide phosphate - reduced | cytosol | 1.1.1.383, 1.1.1.86 | - | -